Cardiolipin Biosynthesis CL(14:0/16:1(9Z)/16:1(11Z)/24:1(11Z)) (SMP0008300, PW009158)

Organism: Saccharomyces cerevisiae
Category: Metabolite Pathway / Metabolic

Reactions:
1. Hydrogen Ion + Glycerone phosphate + NADPH => NADP + Glycerol 3-phosphate
2. (2E)-Hexadecenoyl-CoA + Glycerol 3-phosphate => Coenzyme A + 1-palmitoylglycerol 3-phosphate; enzyme: Glycerol-3-phosphate O-acyltransferase (GPT2, SCT1)
3. Palmityl-CoA + 1-palmitoylglycerol 3-phosphate => Coenzyme A + PA(14:0/16:1(9Z)); enzyme: oleoyl-CoA: lysophosphatidate acyltransferase (LOA1, ALE1, TGL4, SLC1, TGL5)
4. Transport: PA(14:0/16:1(9Z)) [Mitochondrial Outer Membrane] => PA(14:0/16:1(9Z)) [Inner Membrane]; transporter: Ups1/Mdm35p heterodimer (UPS1, MDM35)
5. Transport: PA(14:0/16:1(9Z)) [Endoplasmic Reticulum] => PA(14:0/16:1(9Z)) [Mitochondrial Outer Membrane]; transporter: ERMES COMPLEX (MMM1, MDM12, MDM10, MDM34)
6. Cytidine triphosphate + Hydrogen Ion + PA(14:0/16:1(9Z)) => CDP-DG(14:0/16:1(9Z)) + Pyrophosphate; enzyme: Phosphatidate cytidylyltransferase (CDS1, TAM41); EC 2.7.7.41
7. CDP-DG(14:0/16:1(9Z)) + Glycerol 3-phosphate => Cytidine monophosphate + PGP(14:0/16:1(9Z)) + Hydrogen Ion; enzyme: CDP-diacylglycerol--glycerol-3-phosphate 3-phosphatidyltransferase (PGS1); EC 2.7.8.5
8. Water + PGP(14:0/16:1(9Z)) => PG(14:0/16:1(9Z)) + Phosphate; enzyme: Phosphatidylglycerophosphatase GEP4, mitochondrial (GEP4); EC 3.1.3.27
9. PG(14:0/16:1(9Z)) + CDP-DG(16:1(11Z)/24:1(11Z)) => Cytidine monophosphate + CL(14:0/16:1(9Z)/16:1(11Z)/24:1(11Z)) + Hydrogen Ion; enzyme: Cardiolipin synthase (CMP-forming) (CRD1); EC 2.7.8.41
10. CL(14:0/16:1(9Z)/16:1(11Z)/24:1(11Z)) => CL(14:0/16:1(9Z)/16:1(11Z)/24:1(11Z)) (the change is not specified)
11. CL(14:0/16:1(9Z)/16:1(11Z)/24:1(11Z)) => 1-MLCL(0:0/16:0/16:0/16:0); enzyme: lipase Cldp1 (CENPK1137D_3078)
12. 1-MLCL(0:0/16:0/16:0/16:0) => 2-MLCL(16:0/16:0/16:0/0:0)
13. 2-MLCL(16:0/16:0/16:0/0:0) => 2-MLCL(16:0/16:0/16:0/0:0) (the change is not specified)
14. 2-MLCL(16:0/16:0/16:0/0:0) => CL(14:0/16:1(9Z)/16:1(11Z)/24:1(11Z)); enzyme: transacylase Taz1p (CENPK1137D_1833)

Proteins:
Glycerol-3-phosphate O-acyltransferase 2 (GPT2, P36148); Glycerol-3-phosphate O-acyltransferase 1 (SCT1, P32784); acyl-CoA:lyso-phospholipid acyltransferase (ALE1, Q08548); Probable 1-acyl-sn-glycerol-3-phosphate acyltransferase (SLC1, P33333); Lipase 4 (TGL4, P36165); Lysophosphatidic acid:oleoyl-CoA acyltransferase 1 (LOA1, Q06508); Lipase 5 (TGL5, Q12043); CDP-diacylglycerol--glycerol-3-phosphate 3-phosphatidyltransferase (PGS1, P25578); Phosphatidate cytidylyltransferase, mitochondrial (TAM41, P53230); Phosphatidylglycerophosphatase GEP4, mitochondrial (GEP4, P38812); Protein UPS1, mitochondrial (UPS1, Q05776); Mitochondrial distribution and morphology protein 34 (MDM34, P53083); Phosphatidate cytidylyltransferase (CDS1, P38221); Mitochondrial distribution and morphology protein 35 (MDM35, O60200); Maintenance of mitochondrial morphology protein 1 (MMM1, P41800); Mitochondrial distribution and morphology protein 10 (MDM10, P18409); Mitochondrial distribution and morphology protein 12 (MDM12, Q92328); Cardiolipin synthase (CMP-forming) (CRD1, Q07560); lipase Cldp1 (CENPK1137D_3078, N1P9W4); transacylase Taz1p (CENPK1137D_1833, N1NWI7)

Metabolites:
(2E)-Hexadecenoyl-CoA; 1-MLCL(0:0/16:0/16:0/16:0); 1-palmitoylglycerol 3-phosphate; 2-MLCL(16:0/16:0/16:0/0:0); CDP-DG(14:0/16:1(9Z)); CDP-DG(16:1(11Z)/24:1(11Z)); CL(14:0/16:1(9Z)/16:1(11Z)/24:1(11Z)); Coenzyme A; Cytidine monophosphate; Cytidine triphosphate; Glycerol 3-phosphate; Glycerone phosphate; Hydrogen Ion; NADP; NADPH; PA(14:0/16:1(9Z)); PG(14:0/16:1(9Z)); PGP(14:0/16:1(9Z)); Palmityl-CoA; Phosphate; Pyrophosphate; Water

Description:
The biosynthesis of cardiolipin (CL) begins in the endoplasmic reticulum. Glycerone phosphate interacts with an NADPH resulting in the release of NADP and glycerol 3-phosphate. Glycerol 3-phosphate reacts with glycerol-3-phosphate O-acyltransferase resulting in the release of 1-acyl-sn-glycerol 3-phosphate (lysophosphatidic acid or LysoPA). The resulting compound reacts with an acyl-CoA via lysophosphatidate acyltransferase, resulting in the release of a phosphatidic acid (PA or 1,2-diacyl-sn-glycerol 3-phosphate). Phosphatidic acid is transported to the mitochondrial outer membrane. Once in, it gets transported into the mitochondrial inner membrane. The phosphatidic acid reacts with cytidine triphosphate through a phosphatidate cytidyltransferase resulting in the release of a CDP-diacylglycerol (CDP-DG). The resulting compound reacts with a glycerol 3-phosphate through a CDP-diacylglycerol-glycerol-3-phosphate 3-phosphatidyltransferase resulting in the release of cytidine monophosphate and phosphatidylglycerophosphate (PGP). PGP reacts with phosphatidylglycerophosphatase GEP4 resulting in the release of phosphatidylglycerol (PG). PG reacts with a CDP-DG through a cardiolipin synthase resulting in the release of CL and cytidine monophosphate. Cardiolipin remodelling begins with the removal of an acyl chain to form 1-monolysocardiolipin (1-MLCL) via the lipase Cld1p. This is followed by the enzyme Taz1p transferring an acyl chain from a phospholipid (e.g. phosphatidylcholine) to reform cardiolipin.

References:
PMID 8196651, PMID 7961476, PMID 15210723, PMID 7476212, PMID 8789261, PMID 9169874, PMID 11544256, PMID 8196765, PMID 24374639, PMID 7608137, PMID 1332308, PMID 8972579, PMID 8203164